Pentose and glucuronate interconversions in Streptococcus intermedius
Subsystem of 1338.85 (emmamglass/PATHGENN), a genome-scale metabolic model of Streptococcus intermedius. It holds 6 reactions and 6 genes.
The model file names no subsystems; reactions are grouped by the subsystem or pathway that their identifiers have in BiGG, VMH, KEGG or MetaCyc, so a group may be only a fragment of its pathway.
Gene identifiers with a prefix, such as saga:M5M_08075, appear to be sequence matches in KEGG and can belong to other species.

reaction | equation | compartment | EC | gene rule | PMID
2-Dehydro-3-deoxy-D-gluconate:NAD+ 5-oxidoreductase | 2-keto-3-deoxygluconate + NAD <=> 2,5-Diketo-3-deoxy-D-gluconate + NADH + H+ | cytosol | 1.1.1.125, 1.1.1.127 | saga:M5M_08075 | -
3-dehydro-L-gulonate-6-phosphate carboxy-lyase | 3-keto-L-gulonate-6-phosphate + H+ => L-Xylulose 5-phosphate + CO2 | cytosol | 4.1.1.85 | sie:SCIM_1483 | -
Ribulose Phosphate 3 Epimerase | L-ribulose-5-phosphate <=> L-Xylulose 5-phosphate | cytosol | 5.-.-.-, 5.1.3.1, 5.1.3.22 | sie:SCIM_1482 | -
D-xylose:NADP+ 1-oxidoreductase | beta-D-Xylose + NADP <=> D-Xylonolactone + NADPH + H+ | cytosol | 1.1.1.179 | pkb:B4V02_20495 | -
L-ribulose-5-phosphate 4-epimerase | L-ribulose-5-phosphate <=> D-Xylulose5-phosphate | cytosol | 5.1.3.4 | sib:SIR_1653 | -
GALU | UTP + Glucose-1-phosphate <=> PPi + UDP-glucose | cytosol | 2.7.7.9 | sib:SIR_1692 | -